Cardiolipin Biosynthesis CL(10:0/i-21:0/23:0/23:0) (PW184054)

Organism: Homo sapiens
Category: Metabolic

Summary
Cardiolipin (CL) is an important component of the inner mitochondrial membrane where it constitutes about 20% of the total lipid composition. It is essential for the optimal function of numerous enzymes that are involved in mitochondrial energy metabolism (Wikipedia). Cardiolipin biosynthesis occurs mainly in the mitochondria, but there also exists an alternative synthesis route for CDP-diacylglycerol that takes place in the endoplasmic reticulum. This second route may supplement this pathway. All membrane-localized enzymes are coloured dark green in the image. First, dihydroxyacetone phosphate (or glycerone phosphate) from glycolysis is used by the cytosolic enzyme glycerol-3-phosphate dehydrogenase [NAD(+)] to synthesize sn-glycerol 3-phosphate. Second, the mitochondrial outer membrane enzyme glycerol-3-phosphate acyltransferase esterifies an acyl-group to the sn-1 position of sn-glycerol 3-phosphate to form 1-acyl-sn-glycerol 3-phosphate (lysophosphatidic acid or LPA). Third, the enzyme 1-acyl-sn-glycerol-3-phosphate acyltransferase converts LPA into phosphatidic acid (PA or 1,2-diacyl-sn-glycerol 3-phosphate) by esterifying an acyl-group to the sn-2 position of the glycerol backbone. PA is then transferred to the inner mitochondrial membrane to continue cardiolipin synthesis. Fourth, magnesium-dependent phosphatidate cytidylyltransferase catalyzes the conversion of PA into CDP-diacylglycerol. Fifth, CDP-diacylglycerol--glycerol-3-phosphate 3-phosphatidyltransferase synthesizes phosphatidylglycerophosphate (PGP). Sixth, phosphatidylglycerophosphatase and protein-tyrosine phosphatase dephosphorylates PGP to form phosphatidylglycerol (PG). Last, cardiolipin synthase catalyzes the synthesis of cardiolipin by transferring a phosphatidyl group from a second CDP-diacylglycerol to PG. It requires a divalent metal cation cofactor.

References
PMID 16678169, PMID 21173190, PMID 22409430, PMID 18238778, PMID 16460752